Nucleotide interconversion in Ruminococcaceae nov ERR1022299
Subsystem of AGORA2 Ruminococcaceae nov ERR1022299, a genome-scale metabolic model of Ruminococcaceae nov ERR1022299, version 2.01. It holds 42 reactions and 21 genes.

1. Adenylate Kinase (ADK1), EC 2.7.4.3
   AMP + ATP ⇌ 2 ADP  (cytosol)
   Genes: ERR1022299.contigs.RAST.CDS.1125
   Rhea 12976; KEGG R00127; MetaNetX MNXR95450

2. Adenylate Cyclase (ADNCYC), EC 4.6.1.1
   ATP → 3,5-cyclic AMP(1-) + Diphosphate  (cytosol)
   Genes: ERR1022299.contigs.RAST.CDS.2131 or ERR1022299.contigs.RAST.CDS.2131
   Rhea 15392; KEGG R00089; MetaNetX MNXR95444

3. ADPribose Diphosphatase (ADPRDP), EC 3.6.1.13
   ADPribose + Water → AMP + 2 proton + alpha-D-Ribose 5-phosphate  (cytosol)
   Genes: ERR1022299.contigs.RAST.CDS.2575
   MetaNetX MNXR95480

4. Adenylosuccinate Synthase (ADSS), EC 6.3.4.4
   L-aspartate + GTP + IMP → N6-(1,2-Dicarboxyethyl)-AMP + GDP + 2 proton + hydrogenphosphate  (cytosol)
   Genes: ERR1022299.contigs.RAST.CDS.2569
   Rhea 15756; KEGG R01135; MetaNetX MNXR95495

5. 3, 5-Bisphosphate Nucleotidase (BPNT), EC 3.1.3.7, 3.1.3.97
   Water + adenosine 3,5-bismonophosphate(4-) → AMP + hydrogenphosphate  (cytosol)
   Rhea 10043; KEGG R00188; MetaNetX MNXR96321

6. ATPcytidine 5-Phosphotransferase (CYTDK1), EC 2.7.1.213, 2.7.1.48
   ATP + Cytidine → ADP + CMP + proton  (cytosol)
   Genes: ERR1022299.contigs.RAST.CDS.42
   Rhea 24677; KEGG R00513; MetaNetX MNXR97041

7. cytidine kinase (GTP) (CYTDK2), EC 2.7.1.213, 2.7.1.48
   Cytidine + GTP → CMP + GDP + proton  (cytosol)
   Genes: ERR1022299.contigs.RAST.CDS.42
   Rhea 28165; KEGG R00517; MetaNetX MNXR97042

8. Cytidylate Kinase (CMP) (CYTK1), EC 2.7.4.14, 2.7.4.25
   ATP + CMP ⇌ ADP + CDP  (cytosol)
   Genes: ERR1022299.contigs.RAST.CDS.477 or ERR1022299.contigs.RAST.CDS.685
   Rhea 11603; KEGG R00512; MetaNetX MNXR97047

9. Nucleoside-Diphosphate Kinase (ATP:CDP) (NDPK3), EC 2.7.4.6
   ATP + CDP ⇌ ADP + CTP  (cytosol)
   Genes: ERR1022299.contigs.RAST.CDS.528
   Rhea 25240; KEGG R00570; MetaNetX MNXR101936

10. ribonucleoside-triphosphate reductase (CTP) (RNTR3), EC 1.17.4.2
   CTP + Reduced thioredoxin → dCTP + Water + Oxidized thioredoxin  (cytosol)
   Genes: ERR1022299.contigs.RAST.CDS.1413 or ERR1022299.contigs.RAST.CDS.1412
   KEGG R02022; MetaNetX MNXR104076

11. Nucleoside-Diphosphate Kinase (ATP:dCDP) (NDPK7), EC 2.7.4.6
   ATP + dCDP ⇌ ADP + dCTP  (cytosol)
   Genes: ERR1022299.contigs.RAST.CDS.528
   Rhea 27681; KEGG R02326; MetaNetX MNXR101939

12. Cytidylate Kinase (dCMP) (CYTK2), EC 2.7.4.13, 2.7.4.14, 2.7.4.25
   ATP + dCMP ⇌ ADP + dCDP  (cytosol)
   Genes: ERR1022299.contigs.RAST.CDS.685 or ERR1022299.contigs.RAST.CDS.477
   Rhea 25097; KEGG R01665; MetaNetX MNXR97053

13. Deoxyguanylate Kinase (dGMP:ATP) (DGK1), EC 2.7.4.12, 2.7.4.13, 2.7.4.8
   ATP + dGMP ⇌ ADP + dGDP  (cytosol)
   Genes: ERR1022299.contigs.RAST.CDS.2435
   Rhea 12700; KEGG R02090; MetaNetX MNXR97320

14. Nucleoside-Diphosphate Kinase (ATP:dGDP) (NDPK5), EC 2.7.4.6
   ATP + dGDP ⇌ ADP + dGTP  (cytosol)
   Genes: ERR1022299.contigs.RAST.CDS.528
   Rhea 27693; KEGG R01857; MetaNetX MNXR96118

15. Nucleoside triphosphate tripolyhydrolase (NTPTP1), EC 3.1.5.1
   dGTP + Water → Deoxyguanosine + triphosphate(5-)  (cytosol)
   Genes: ERR1022299.contigs.RAST.CDS.2103
   MetaNetX MNXR69563

16. adenylate kinase (Inorganic triphosphate) (ADK2), EC 2.7.4.3
   AMP + triphosphate(5-) ⇌ ADP + Diphosphate  (cytosol)
   Genes: ERR1022299.contigs.RAST.CDS.1125
   MetaNetX MNXR480

17. DTMP Kinase (DTMPK), EC 2.7.4.12, 2.7.4.13, 2.7.4.9
   ATP + dTMP → ADP + dTDP  (cytosol)
   Genes: ERR1022299.contigs.RAST.CDS.234
   Rhea 13520; KEGG R02094; MetaNetX MNXR97804

18. Nucleoside-Diphosphate Kinase (ATP:dTDP) (NDPK4), EC 2.7.4.6
   ATP + dTDP ⇌ ADP + dTTP  (cytosol)
   Genes: ERR1022299.contigs.RAST.CDS.528
   Rhea 27685; KEGG R02093; MetaNetX MNXR101937

19. Deoxyuridine Phosphorylase (DURIPP), EC 2.4.2.1, 2.4.2.2, 2.4.2.3, 2.4.2.4
   Deoxyuridine + hydrogenphosphate ⇌ 2-Deoxy-D-ribose 1-phosphate + uracil  (cytosol)
   Genes: ERR1022299.contigs.RAST.CDS.1018 or ERR1022299.contigs.RAST.CDS.385
   Rhea 22827; KEGG R02484; MetaNetX MNXR97818

20. Guanosine ribohydrolase (GNNUC), EC 3.2.2.1
   Guanosine + Water → Guanine + D-ribose  (cytosol)
   Genes: ERR1022299.contigs.RAST.CDS.33
   MetaNetX MNXR69180

21. IMP Dehydrogenase (IMPD), EC 1.1.1.205
   Water + IMP + Nicotinamide adenine dinucleotide → proton + Nicotinamide adenine dinucleotide - reduced + Xanthosine 5-phosphate  (cytosol)
   Genes: ERR1022299.contigs.RAST.CDS.1015 or ERR1022299.contigs.RAST.CDS.1685
   Rhea 11711; KEGG R01130; MetaNetX MNXR100830

22. GMP Synthase (GMPS2), EC 6.3.5.2
   ATP + L-glutamine + Water + Xanthosine 5-phosphate → AMP + L-glutamate + GMP + 2 proton + Diphosphate  (cytosol)
   Genes: ERR1022299.contigs.RAST.CDS.970
   Rhea 11683; KEGG R01231; MetaNetX MNXR100384

23. Guanylate Kinase (GMP:ATP) (GK1), EC 2.7.4.8
   ATP + GMP ⇌ ADP + GDP  (cytosol)
   Genes: ERR1022299.contigs.RAST.CDS.2435
   Rhea 20783; KEGG R00332; MetaNetX MNXR100144

24. guanylate kinase (GMPdATP) (GK2), EC 2.7.4.8
   dATP + GMP ⇌ dADP + GDP  (cytosol)
   Genes: ERR1022299.contigs.RAST.CDS.2435
   MetaNetX MNXR69139

25. Nucleoside-Diphosphate Kinase (ATP:dADP) (NDPK8), EC 2.7.4.6
   ATP + dADP ⇌ ADP + dATP  (cytosol)
   Genes: ERR1022299.contigs.RAST.CDS.528
   Rhea 27677; KEGG R01137; MetaNetX MNXR101940

26. ATP:AMP Phosphotransferase Ec:2.7.4.11 (r0345)
   ATP + dAMP(2-) ⇌ ADP + dADP  (cytosol)
   Genes: ERR1022299.contigs.RAST.CDS.1125
   MetaNetX MNXR68634

27. Inosine hydrolase (INSH), EC 3.2.2.8
   Water + Inosine → Hypoxanthine + D-ribose  (cytosol)
   Genes: ERR1022299.contigs.RAST.CDS.33
   MetaNetX MNXR69281

28. Nucleoside-Diphosphate Kinase (ATP:GDP) (NDPK1), EC 2.7.4.6
   ATP + GDP ⇌ ADP + GTP  (cytosol)
   Genes: ERR1022299.contigs.RAST.CDS.528
   Rhea 27689; KEGG R00330; MetaNetX MNXR96119

29. Nucleoside-Diphosphate Kinase (ATP:UDP) (NDPK2), EC 2.7.4.6
   ATP + UDP ⇌ ADP + UTP  (cytosol)
   Genes: ERR1022299.contigs.RAST.CDS.528
   Rhea 25101; KEGG R00156; MetaNetX MNXR101935

30. CTP Synthase (NH3) (CTPS1), EC 6.3.4.2
   ATP + Ammonium + UTP → ADP + CTP + 2 proton + hydrogenphosphate  (cytosol)
   Genes: ERR1022299.contigs.RAST.CDS.2488
   Rhea 16600; KEGG R00571; MetaNetX MNXR96944

31. UTPcytidine 5-phosphotransferase (CYTDK4), EC 2.7.1.48
   Cytidine + UTP → CMP + proton + UDP  (cytosol)
   Genes: ERR1022299.contigs.RAST.CDS.42
   MetaNetX MNXR73672

32. ribonucleoside-triphosphate reductase (UTP) (RNTR4), EC 1.17.4.2
   Reduced thioredoxin + UTP → dUTP + Water + Oxidized thioredoxin  (cytosol)
   Genes: ERR1022299.contigs.RAST.CDS.1413 or ERR1022299.contigs.RAST.CDS.1412
   KEGG R02023; MetaNetX MNXR104079

33. Nucleoside-Diphosphate Kinase (ATP:dUDP) (NDPK6), EC 2.7.4.6
   ATP + dUDP ⇌ ADP + dUTP  (cytosol)
   Genes: ERR1022299.contigs.RAST.CDS.528
   Rhea 28585; KEGG R02331; MetaNetX MNXR101938

34. Purine-Nucleoside Phosphorylase (Adenosine) (PUNP1), EC 2.4.2.1
   Adenosine + hydrogenphosphate ⇌ Adenine + alpha-D-Ribose 1-phosphate  (cytosol)
   Genes: ERR1022299.contigs.RAST.CDS.1018
   Rhea 27645; KEGG R01561; MetaNetX MNXR103343

35. adenine deaminase (ADD), EC 3.5.4.2
   Adenine + Water + proton → Hypoxanthine + Ammonium  (cytosol)
   Genes: ERR1022299.contigs.RAST.CDS.1817
   Rhea 23691; KEGG R01244; MetaNetX MNXR95443

36. Purine-Nucleoside Phosphorylase (Xanthosine) (PUNP7), EC 2.4.2.-, 2.4.2.1
   hydrogenphosphate + xanthosine ⇌ alpha-D-Ribose 1-phosphate + Xanthine  (cytosol)
   Genes: ERR1022299.contigs.RAST.CDS.1018
   Rhea 27641; KEGG R02297; MetaNetX MNXR103349

37. ribonucleoside-triphosphate reductase (ATP) (RNTR1), EC 1.17.4.2
   ATP + Reduced thioredoxin → dATP + Water + Oxidized thioredoxin  (cytosol)
   Genes: ERR1022299.contigs.RAST.CDS.1413 or ERR1022299.contigs.RAST.CDS.1412
   KEGG R02014; MetaNetX MNXR104070

38. ribonucleoside-triphosphate reductase (GTP) (RNTR2), EC 1.17.4.2
   GTP + Reduced thioredoxin → dGTP + Water + Oxidized thioredoxin  (cytosol)
   Genes: ERR1022299.contigs.RAST.CDS.1413 or ERR1022299.contigs.RAST.CDS.1412
   KEGG R02020; MetaNetX MNXR104073

39. UMP Kinase (UMPK), EC 2.7.4.14, 2.7.4.22, 2.7.4.4
   ATP + UMP ⇌ ADP + UDP  (cytosol)
   KEGG R00158; MetaNetX MNXR105118

40. Xanthosine hydrolase (XTSNH), EC 3.2.2.8
   Water + xanthosine → D-ribose + Xanthine  (cytosol)
   Genes: ERR1022299.contigs.RAST.CDS.33
   MetaNetX MNXR70077

41. ITPcytidine 5-phosphotransferase (CYTDK3), EC 2.7.4.14
   Cytidine + ITP(3-) → CMP + proton + IDP(3-)  (cytosol)
   Genes: ERR1022299.contigs.RAST.CDS.685 or ERR1022299.contigs.RAST.CDS.477
   MetaNetX MNXR73711

42. Nucleoside-Diphosphate Kinase (ATP:IDP) (NDPK9), EC 2.7.4.6
   ATP + IDP(3-) ⇌ ADP + ITP(3-)  (cytosol)
   Genes: ERR1022299.contigs.RAST.CDS.528
   Rhea 30350; KEGG R00722; MetaNetX MNXR101941

Genes: ERR1022299.contigs.RAST.CDS.1817, ERR1022299.contigs.RAST.CDS.1125, ERR1022299.contigs.RAST.CDS.2131, ERR1022299.contigs.RAST.CDS.2575, ERR1022299.contigs.RAST.CDS.2569, ERR1022299.contigs.RAST.CDS.2488, ERR1022299.contigs.RAST.CDS.42, ERR1022299.contigs.RAST.CDS.685, ERR1022299.contigs.RAST.CDS.477, ERR1022299.contigs.RAST.CDS.2435, ERR1022299.contigs.RAST.CDS.234, ERR1022299.contigs.RAST.CDS.1018, ERR1022299.contigs.RAST.CDS.385, ERR1022299.contigs.RAST.CDS.970, ERR1022299.contigs.RAST.CDS.33, ERR1022299.contigs.RAST.CDS.1015, ERR1022299.contigs.RAST.CDS.1685, ERR1022299.contigs.RAST.CDS.528, ERR1022299.contigs.RAST.CDS.2103, ERR1022299.contigs.RAST.CDS.1413, ERR1022299.contigs.RAST.CDS.1412